778 (emmaatlls/git_repository_emma): Secondary transporters
Organism: an organism or community that the file does not name
6 reactions and 3 genes.
The model file names no subsystems; reactions are grouped by the subsystem or pathway that their identifiers have in BiGG, VMH, KEGG or MetaCyc, so a group may be only a fragment of its pathway.

- Cellobiose [extracellular space] + H+ [extracellular space] => Cellobiose [cytosol] + H+ [cytosol]. CELBt2, encoded by CMBLPF_00050.
- Beta D-Galactose [extracellular space] + H+ [extracellular space] => Beta D-Galactose [cytosol] + H+ [cytosol]. GALt2_3, encoded by CMBLPF_00050.
- Alpha D-glucose [extracellular space] + H+ [extracellular space] => Alpha D-glucose [cytosol] + H+ [cytosol]. GLCAt2, encoded by CMBLPF_00050.
- H+ [extracellular space] + L-Malate [cytosol] => H+ [cytosol] + L-Malate [extracellular space]. MALt3r, encoded by CMBLPF_00244.
- H+ [extracellular space] + D-Sorbitol [extracellular space] => H+ [cytosol] + D-Sorbitol [cytosol]. D sorbitol transport in via proton symport, encoded by CMBLPF_00050. MetaNetX MNXR104291.
- Sodium [extracellular space] + Phosphate [extracellular space] => Sodium [cytosol] + Phosphate [cytosol]. Major Facilitator(MFS) TCDB:2.A.1.14.6, encoded by CMBLPF_00525. MetaNetX MNXR102849.